A KEGG organism pathway
Organism: Bifidobacterium breve S27 (Prokaryotes > Bacteria > Actinomycetota > Bifidobacterium)
Genes are placed on KEGG's reference pathway by orthology. The organism may not use every step.

Genes:
  dfrA (BS27_1545): dihydrofolate reductase [K00287; EC 1.5.1.3]
  thyA (BS27_1546): thymidylate synthase [K00560; EC 2.1.1.45]

Name of this pathway: Folate transport and metabolism - Bifidobacterium breve S27
KEGG pathway bbrs04981
Class: Organismal Systems > Digestive system
